One subsystem of 1496.3136.PATRIC.KEGGprot.bhi (csbl/cdifficile_diet_interactions), a genome-scale metabolic model of an organism or community that the file does not name: 5 reactions and 14 genes.
The model file names no subsystems; reactions are grouped by the subsystem or pathway that their identifiers have in BiGG, VMH, KEGG or MetaCyc, so a group may be only a fragment of its pathway.
Identifiers like pbk:Back11_08380 are KEGG genes, often of other species, which seem to stand in for this genome's matching genes.

1. L-Galactose:Nad+ 1-Oxidoreductase, EC 1.1.1.122, 1.1.1.316
   L-Galactose + NAD ⇌ L-Galactono-1,4-lactone + NADH + H+  (cytosol)
   Genes: pbk:Back11_08380 or rxy:Rxyl_3006

2. rxn07486, EC 2.7.1.69
   L-Ascorbate + Protein N-pros-phosphohistidine ⇌ L-Ascorbate 6-phosphate + Protein histidine  (cytosol)
   Genes: eav:EH197_03245 or cdf:CD630_36290 or crn:CAR_c15250 or cdf:CD630_36300 or pih:UB51_09680 or dpm:FNV33_02195 or stb:SGPB_1907 or blh:BaLi_c05120 or jpo:G7058_03720 or bcir:C2I06_15950

3. D-Glucuronolactone:NAD+ oxidoreductase, EC 1.2.1.3
   Glucurone + 2 H2O + NAD ⇌ D-Glucarate + NADH + 3 H+  (cytosol)
   Genes: cdc:CD196_2070

4. 5-Dehydro-4-deoxy-D-glucarate tartronate-semialdehyde-lyase, EC 4.1.2.20
   5-Dehydro-4-deoxy-D-glucarate ⇌ Pyruvate + Tartronate semialdehyde  (cytosol)
   Genes: cdc:CD196_1881

5. rxn02346, EC 4.1.2.20
   Pyruvate + Tartronate semialdehyde ⇌ 2-Dehydro-3-deoxy-D-glucarate  (cytosol)
   Genes: cdc:CD196_1881

Subsystem: Ascorbate and aldarate metabolism